One subsystem of 156976.3 (emmamglass/ProbioticsAndWomensHealth), a genome-scale metabolic model of Corynebacterium riegelii: 9 reactions and 15 genes.
The model file names no subsystems; reactions are grouped by the subsystem or pathway that their identifiers have in BiGG, VMH, KEGG or MetaCyc, so a group may be only a fragment of its pathway.
Identifiers like ccg:CCASEI_04100 are KEGG genes, often of other species, which seem to stand in for this genome's matching genes.

1. D-Glyceraldehyde:Nad+ Oxidoreductase, EC 1.2.1.3
   D-Glyceraldehyde + H2O + NAD => Glycerate + NADH + 2 H+  (cytosol)
   Genes: ccg:CCASEI_04100

2. Triacylglycerol acylhydrolase, EC 3.1.1.3
   Triglyceride + H2O <=> 1,2-Diacyl-sn-glycerol + H+ + Fatty acid  (cytosol)
   Genes: cii:CIMIT_10835 or mab:MAB_4351 or cgm:cgp_1676

3. Acyl-Coa:1,2-Diacyl-Sn-Glycerol O-Acyltransferase, EC 2.3.1.20
   CoA + Triglyceride <=> Acyl-CoA + 1,2-Diacyl-sn-glycerol  (cytosol)
   Genes: cii:CIMIT_10985 or cii:CIMIT_01180 or cgv:CGLAU_01060 or gor:KTR9_0207

4. ATP:1,2-diacylglycerol 3-phosphotransferase, EC 2.7.1.107
   1,2-Diacyl-sn-glycerol + ATP <=> 1,2-diacyl-sn-glycerol 3-phosphate + ADP + H+  (cytosol)
   Genes: bcn:Bcen_1660

5. Diacylglycerol Acylhydrolase, EC 3.1.1.3, 3.1.1.79
   H2O + 1,2-Diacyl-sn-glycerol <=> Carboxylic acid + H+ + Glyceride  (cytosol)
   Genes: cii:CIMIT_10835 or mab:MAB_4351 or cgm:cgp_1676

6. Monoacylglycerol Acylhydrolase, EC 3.1.1.23, 3.1.1.79
   Glyceride + H2O <=> Carboxylic acid + H+ + Glycerol  (cytosol)
   Genes: bul:BW21_1250

7. ATP:glycerol 3-phosphotransferase, EC 2.7.1.30
   Glycerol + ATP <=> Glycerol-3-phosphate + ADP + H+  (cytosol)
   Genes: cgv:CGLAU_11520

8. Sn-Glycerol-3-Phosphate Phosphohydrolase, EC 3.1.3.21
   Glycerol-3-phosphate + H2O => Glycerol + Phosphate  (cytosol)
   Genes: cgv:CGLAU_06110 or vig:BKP57_15180 or gpo:GPOL_c25970

9. Digalactosyl-diacylglycerol galactohydrolase, EC 3.2.1.22
   2,3-Di-O-acyl-1-O-(6-O-alpha-D-galactosyl-beta-D-galactosyl)-D- glycerol + H2O <=> MGDG + alpha-D-Galactose  (cytosol)
   Genes: acou:A5CBH24_02150

Genes: cgv:CGLAU_11520, ccg:CCASEI_04100, bcn:Bcen_1660, cgv:CGLAU_06110, vig:BKP57_15180, gpo:GPOL_c25970, bul:BW21_1250, cii:CIMIT_10835, mab:MAB_4351, cgm:cgp_1676, cii:CIMIT_10985, cii:CIMIT_01180, cgv:CGLAU_01060, gor:KTR9_0207, acou:A5CBH24_02150

Subsystem: Glycerolipid metabolism